Cardiolipin Biosynthesis CL(18:0/16:0/18:0/22:5(7Z,10Z,13Z,16Z,19Z)) (SMP0027940, PW028817)

Organism: Homo sapiens
Category: Metabolite Pathway / Metabolic

Summary
Cardiolipin (CL) is an important component of the inner mitochondrial membrane where it constitutes about 20% of the total lipid composition. It is essential for the optimal function of numerous enzymes that are involved in mitochondrial energy metabolism. (Wikipedia) Cardiolipin biosynthesis occurs mainly in the mitochondria, but there also exists an alternative synthesis route for CDP-diacylglycerol that takes place in the endoplasmic reticulum. This second route may supplement this pathway. All membrane-localized enzymes are coloured dark green in the image. First, dihydroxyacetone phosphate (or glycerone phosphate) from glycolysis is used by the cytosolic enzyme glycerol-3-phosphate dehydrogenase [NAD(+)] to synthesize sn-glycerol 3-phosphate. Second, the mitochondrial outer membrane enzyme glycerol-3-phosphate acyltransferase esterifies an acyl-group to the sn-1 position of sn-glycerol 3-phosphate to form 1-acyl-sn-glycerol 3-phosphate (lysophosphatidic acid or LPA). Third, the enzyme 1-acyl-sn-glycerol-3-phosphate acyltransferase converts LPA into phosphatidic acid (PA or 1,2-diacyl-sn-glycerol 3-phosphate) by esterifying an acyl-group to the sn-2 position of the glycerol backbone. PA is then transferred to the inner mitochondrial membrane to continue cardiolipin synthesis. Fourth, magnesium-dependent phosphatidate cytidylyltransferase catalyzes the conversion of PA into CDP-diacylglycerol. Fifth, CDP-diacylglycerol--glycerol-3-phosphate 3-phosphatidyltransferase synthesizes phosphatidylglycerophosphate (PGP). Sixth, phosphatidylglycerophosphatase and protein-tyrosine phosphatase dephosphorylates PGP to form phosphatidylglycerol (PG). Last, cardiolipin synthase catalyzes the synthesis of cardiolipin by transferring a phosphatidyl group from a second CDP-diacylglycerol to PG. It requires a divalent metal cation cofactor.

Reactions
1. NADH + Dihydroxyacetone phosphate + Hydrogen Ion => NAD + Glycerol 3-phosphate; enzyme: Glycerol-3-phosphate dehydrogenase [NAD(+)], cytoplasmic (GPD1)
2. Stearoyl-CoA + Glycerol 3-phosphate => Coenzyme A + LPA(18:0/0:0); enzyme: Glycerol-3-phosphate acyltransferase 1, mitochondrial (GPAM)
3. LPA(18:0/0:0) + Palmityl-CoA => Coenzyme A + PA(18:0/16:0); enzyme: 1-acyl-sn-glycerol-3-phosphate acyltransferase epsilon (AGPAT5)
4. Cytidine triphosphate + PA(18:0/16:0) => Pyrophosphate + CDP-DG(18:0/16:0); enzyme: Phosphatidate cytidylyltransferase 2 (CDS2); EC 2.7.7.41
5. CDP-DG(18:0/16:0) + Glycerol 3-phosphate => Cytidine monophosphate + PGP(18:0/16:0); enzyme: CDP-diacylglycerol--glycerol-3-phosphate 3-phosphatidyltransferase, mitochondrial (PGS1); EC 2.7.8.5
6. Water + PGP(18:0/16:0) => PG(18:0/16:0) + Phosphate; enzyme: Phosphatidylglycerophosphatase and protein-tyrosine phosphatase 1 (PTPMT1)
7. CDP-DG(18:0/22:5(7Z,10Z,13Z,16Z,19Z)) + PG(18:0/16:0) => Cytidine monophosphate + CL(18:0/16:0/18:0/22:5(7Z,10Z,13Z,16Z,19Z)); enzyme: Cardiolipin synthase (CRLS1)

Linked pathways
Glycolysis via Dihydroxyacetone phosphate

Proteins
Phosphatidate cytidylyltransferase 2 (CDS2, O95674); Cardiolipin synthase (CRLS1, Q9UJA2); CDP-diacylglycerol--glycerol-3-phosphate 3-phosphatidyltransferase, mitochondrial (PGS1, Q32NB8); Glycerol-3-phosphate acyltransferase 1, mitochondrial (GPAM, Q9HCL2); Glycerol-3-phosphate dehydrogenase [NAD(+)], cytoplasmic (GPD1, P21695); Phosphatidylglycerophosphatase and protein-tyrosine phosphatase 1 (PTPMT1, Q8WUK0); 1-acyl-sn-glycerol-3-phosphate acyltransferase epsilon (AGPAT5, Q9NUQ2)

Metabolites
CDP-DG(18:0/16:0); CDP-DG(18:0/22:5(7Z,10Z,13Z,16Z,19Z)); CL(18:0/16:0/18:0/22:5(7Z,10Z,13Z,16Z,19Z)); Coenzyme A; Cytidine monophosphate; Cytidine triphosphate; Dihydroxyacetone phosphate; Glycerol 3-phosphate; Hydrogen Ion; LPA(18:0/0:0); NAD; NADH; PA(18:0/16:0); PG(18:0/16:0); PGP(18:0/16:0); Palmityl-CoA; Phosphate; Pyrophosphate; Stearoyl-CoA; Water

References
PMID 16678169, PMID 21173190, PMID 22409430, PMID 18238778, PMID 16460752, PMID 24549054, PMID 7772607, PMID 14702039, PMID 17974005